AGORA2 Helicobacter pylori Hp H 9: Pentose phosphate pathway
Organism: Helicobacter pylori Hp H 9
20 reactions and 18 genes.
Reactions are grouped by the subsystem they have in other AGORA2 strains.

reaction | equation | compartment | EC | gene rule | PMID
arabinose isomerase | D-Arabinose <=> D-ribulose | cytoplasm | 5.3.1.3 | - | -
D-ribulokinase (reversible) | ATP + D-ribulose <=> ADP + proton + D-ribulose 5-phosphate(2-) | cytoplasm | 2.7.1.16, 2.7.1.47 | WP_000733645.1 or AYS65_RS00460 | -
Ribulose 5-Phosphate 3-Epimerase | D-ribulose 5-phosphate(2-) <=> D-xylulose 5-phosphate(2-) | cytoplasm | 5.1.3.1 | WP_000861472.1 or AYS65_RS07320 | -
D-xylulose-5-phosphate:thiamin diphosphate glycolaldehydetransferase | proton + Thiamine diphosphate + D-xylulose 5-phosphate(2-) <=> alpha,beta-Dihydroxyethyl-ThDP + Glyceraldehyde 3-phosphate | cytoplasm | - | WP_001890338.1 | -
Transaldolase | Glyceraldehyde 3-phosphate + Sedoheptulose 7-phosphate <=> D-Erythrose 4-phosphate + D-Fructose 6-phosphate | cytoplasm | 2.2.1.2 | 992062.3.1567_41.peg | -
Sedoheptulose 1,7-bisphosphate D-glyceraldehyde-3-phosphate-lyase | Sedoheptulose 1,7-bisphosphate <=> Dihydroxyacetone phosphate + D-Erythrose 4-phosphate | cytoplasm | 4.1.2.13 | AYS65_RS00800 | -
Transketolase | D-Erythrose 4-phosphate + D-xylulose 5-phosphate(2-) <=> D-Fructose 6-phosphate + Glyceraldehyde 3-phosphate | cytoplasm | 2.2.1.1 | 992062.3.360_42.peg | -
Transketolase | alpha-D-Ribose 5-phosphate + D-xylulose 5-phosphate(2-) <=> Glyceraldehyde 3-phosphate + Sedoheptulose 7-phosphate | cytoplasm | 2.2.1.1 | 992062.3.360_42.peg | -
Ribose-5-Phosphate Isomerase | alpha-D-Ribose 5-phosphate <=> D-ribulose 5-phosphate(2-) | cytoplasm | 5.3.1.6 | 992062.3.549_40.peg | -
beta-D-Glucose-6-phosphateNADP+ 1-oxoreductase | beta-D-glucose 6-phosphate + Nicotinamide adenine dinucleotide phosphate <=> 6-phospho-D-glucono-1,5-lactone + proton + Nicotinamide adenine dinucleotide phosphate - reduced | cytoplasm | 1.1.1.49 | 992062.3.702_46.peg | -
Glucose 6-Phosphate Dehydrogenase | D-Glucose 6-phosphate + Nicotinamide adenine dinucleotide phosphate <=> 6-phospho-D-glucono-1,5-lactone + proton + Nicotinamide adenine dinucleotide phosphate - reduced | cytoplasm | 1.1.1.363, 1.1.1.49 | 992062.3.702_46.peg | -
6-Phosphogluconolactonase | 6-phospho-D-glucono-1,5-lactone + Water => 6-Phospho-D-gluconate + proton | cytoplasm | 3.1.1.31 | 992062.3.701_31.peg | -
6-phosphogluconate dehydratase | 6-Phospho-D-gluconate => 2-Dehydro-3-deoxy-D-gluconate 6-phosphate + Water | cytoplasm | 4.2.1.12 | 992062.3.703_2.peg | -
2-dehydro-3-deoxy-phosphogluconate aldolase | 2-Dehydro-3-deoxy-D-gluconate 6-phosphate => Glyceraldehyde 3-phosphate + Pyruvate | cytoplasm | 4.1.2.14 | - | -
Glucose dehydrogenase (ubiquinone-8 as acceptor), periplasmatic | D-glucose [periplasm] + Water [periplasm] + Ubiquinone-8 [cytoplasm] => D-gluconate [periplasm] + proton [periplasm] + Ubiquinol-8 [cytoplasm] | several | - | - | -
gluconokinase | ATP + D-gluconate => 6-Phospho-D-gluconate + ADP + proton | cytoplasm | 2.7.1.12 | - | -
ATP:Sedoheptulose 1-Phosphotransferase | Sedoheptulose + ATP <=> Sedoheptulose 1-phosphate + ADP + proton | cytoplasm | 2.7.1.3 | WP_061447339.1 or WP_025445278.1 | -
Phosphopentomutase | alpha-D-Ribose 1-phosphate <=> alpha-D-Ribose 5-phosphate | cytoplasm | 5.4.2.-, 5.4.2.2, 5.4.2.7 | AYS65_RS05575 or WP_001172224.1 | -
Phosphoribosylpyrophosphate Synthetase | ATP + alpha-D-Ribose 5-phosphate <=> AMP + proton + 5-Phospho-alpha-D-ribose 1-diphosphate | cytoplasm | 2.7.6.1 | WP_001874572.1 or AYS65_RS03900 | -
2-Deoxy-D-Ribose 1-Phosphate 1, 5-Phosphomutase Ec:5.4.2.7 | 2-Deoxy-D-ribose 1-phosphate <=> 2-deoxy-D-ribose 5-phosphate(2-) | cytoplasm | 5.4.2.7 | AYS65_RS05575 or WP_001172224.1 | -

Genes: 992062.3.703_2.peg, AYS65_RS00800, 992062.3.702_46.peg, WP_061447339.1, WP_025445278.1, 992062.3.701_31.peg, AYS65_RS05575, WP_001172224.1, WP_001874572.1, AYS65_RS03900, WP_000733645.1, AYS65_RS00460, WP_000861472.1, AYS65_RS07320, 992062.3.549_40.peg, 992062.3.1567_41.peg, WP_001890338.1, 992062.3.360_42.peg